One subsystem of Gut microbiome atlas model msp_0139, a genome-scale metabolic model of Coprobacter fastidiosus (metagenomic species pangenome msp_0139): 16 reactions.
The model file names no subsystems; reactions are grouped by the subsystem or pathway that their identifiers have in BiGG, VMH, KEGG or MetaCyc, so a group may be only a fragment of its pathway.

1. NAD+ phosphohydrolase, EC 3.6.1.22, 3.6.1.9
   H2O + NAD => AMP + Nicotinamide ribonucleotide  (cytosol)

2. ATP:nicotinamide-nucleotide adenylyltransferase, EC 2.7.7.1, 2.7.7.18
   ATP + Nicotinamide ribonucleotide <=> NAD + PPi  (cytosol)

3. Nicotinamide-D-ribonucleotide amidohydrolase, EC 3.5.1.42
   H2O + Nicotinamide ribonucleotide => NH3 + Nicotinate ribonucleotide  (cytosol)

4. Nicotinate D-ribonucleotide:pyrophosphate phosphoribosyltransferase, EC 2.4.2.11
   PPi + Nicotinate ribonucleotide <=> H+ + PRPP + Niacin  (cytosol)

5. Nicotinate-nucleotide:pyrophosphate phosphoribosyltransferase, EC 2.4.2.19
   CO2 + PPi + Nicotinate ribonucleotide <=> 2 H+ + PRPP + Quinolinate  (cytosol)

6. Nicotinate D-ribonucleoside:orthophosphate ribosyltransferase, EC 2.4.2.1
   Phosphate + Nicotinate D-ribonucleoside <=> Niacin + Ribose 1-phosphate  (cytosol)

7. N-Ribosylnicotinamide:orthophosphate ribosyltransferase, EC 2.4.2.1
   Phosphate + N-Ribosylnicotinamide <=> Nicotinamide + Ribose 1-phosphate  (cytosol)

8. Nicotinamide amidohydrolase, EC 3.5.1.19
   H2O + Nicotinamide => NH3 + Niacin  (cytosol)

9. ATP:nicotinamide-nucleotide adenylyltransferase, EC 2.7.7.1, 2.7.7.18
   ATP + Nicotinate ribonucleotide <=> PPi + Deamido-NAD  (cytosol)

10. Deamido-NAD+:L-glutamine amido-ligase (AMP-forming), EC 6.3.5.1
   H2O + ATP + L-Glutamine + Deamido-NAD => NAD + PPi + AMP + L-Glutamate  (cytosol)

11. Deamino-NAD+ nucleotidohydrolase, EC 3.6.1.9, 3.6.1.22
   H2O + Deamido-NAD => AMP + Nicotinate ribonucleotide  (cytosol)

12. Nicotinate D-ribonucleotide phosphohydrolase, EC 3.1.3.5
   H2O + Nicotinate ribonucleotide => Phosphate + H+ + Nicotinate D-ribonucleoside  (cytosol)

13. Nicotinamide ribonucleotide phosphohydrolase, EC 3.1.3.5
   H2O + Nicotinamide ribonucleotide => Phosphate + H+ + N-Ribosylnicotinamide  (cytosol)

14. ATP:NAD+ 2'-phosphotransferase, EC 2.7.1.23
   ATP + NAD => NADP + ADP  (cytosol)

15. L-aspartate oxidase, EC 1.4.3.16
   O2 + L-Aspartate => H2O2 + H+ + Iminoaspartate  (cytosol)

16. quinolinate synthase, EC 2.5.1.72
   Glycerone-phosphate + Iminoaspartate => 2 H2O + Phosphate + H+ + Quinolinate  (cytosol)

Subsystem: Nicotinate and nicotinamide metabolism